Vitamin B6 metabolism in Salmonella enterica subsp enterica serovar Enteritidis str CDC 2010K 1010
Subsystem of AGORA2 Salmonella enterica subsp enterica serovar Enteritidis str CDC 2010K 1010, a genome-scale metabolic model of Salmonella enterica subsp enterica serovar Enteritidis str CDC 2010K 1010, version 2.01. It holds 13 reactions and 13 genes.

1. pyridoxine 5-phosphate synthase, EC 2.6.99.2
   3-Amino-2-oxopropyl phosphate + 1-deoxy-D-xylulose 5-phosphate => 2 Water + proton + Pyridoxine 5-phosphate + hydrogenphosphate  (cytosol)
   Genes: 885382.3.1085.peg

2. Pyridoxine 5-Phosphate Oxidase, EC 1.4.3.5
   O2 + Pyridoxine 5-phosphate => Hydrogen peroxide + Pyridoxal 5-phosphate  (cytosol)
   Genes: 885382.3.1725.peg

3. Pyridoxal 5-Phosphate Phosphatase, EC 3.1.3.74
   Water + Pyridoxal 5-phosphate => hydrogenphosphate + Pyridoxal  (cytosol)
   Genes: 885382.3.256_16.peg or 885382.3.3331_16.peg

4. Pyridoxal Kinase, EC 2.7.1.35
   ATP + Pyridoxal => ADP + proton + Pyridoxal 5-phosphate  (cytosol)
   Genes: 885382.3.1727_11.peg or 885382.3.932_11.peg

5. pyridoxine 5-phosphate oxidase (anaerboic, EC 1.4.3.5
   Nicotinamide adenine dinucleotide + Pyridoxine 5-phosphate => proton + Nicotinamide adenine dinucleotide - reduced + Pyridoxal 5-phosphate  (cytosol)

6. Erythronate 4-phosphate (4per) dehydrogenase, EC 1.1.1.290
   4-Phospho-D-erythronate + Nicotinamide adenine dinucleotide <=> proton + Nicotinamide adenine dinucleotide - reduced + 2-Oxo-3-hydroxy-4-phosphobutanoate  (cytosol)
   Genes: 885382.3.863_3.peg

7. O-Phospho-4-hydroxy-L-threonine:2-oxoglutarate aminotransferase, EC 2.6.1.52
   L-glutamate + 2-Oxo-3-hydroxy-4-phosphobutanoate <=> 2-Oxoglutarate + O-Phospho-4-hydroxy-L-threonine  (cytosol)
   Genes: 885382.3.4629.peg

8. 4-Hydroxy-L-threonine synthase, EC 4.2.3.1
   Water + O-Phospho-4-hydroxy-L-threonine => 4-Hydroxy-L-threonine + hydrogenphosphate  (cytosol)
   Genes: SEEE1010_RS24740

9. NAD-dependent threonine 4-phosphate dehydrogenase, EC 1.1.1.262
   Nicotinamide adenine dinucleotide + O-Phospho-4-hydroxy-L-threonine <=> 2-Amino-3-oxo-4-phosphonooxybutyrate + proton + Nicotinamide adenine dinucleotide - reduced  (cytosol)
   Genes: 885382.3.1932_6.peg

10. Pyridoxine biosynthesis glutamine amidotransferase, EC 2.4.2.-
   Glyceraldehyde 3-phosphate + L-glutamine + D-ribulose 5-phosphate(2-) => L-glutamate + 3 Water + proton + hydrogenphosphate + Pyridoxal 5-phosphate  (cytosol)

11. Pyridoxamine Kinase, EC 2.7.1.35
   ATP + Pyridoxamine => ADP + proton + Pyridoxamine 5-phosphate  (cytosol)
   Genes: SEEE1010_RS28220 or SEEE1010_RS31930

12. Pyridoxamine 5-Phosphate Oxidase, EC 1.4.3.5
   Water + O2 + Pyridoxamine 5-phosphate => Hydrogen peroxide + Ammonium + Pyridoxal 5-phosphate  (cytosol)
   Genes: SEEE1010_RS31920

13. Pyridoxine Kinase, EC 2.7.1.35
   ATP + Pyridoxine => ADP + proton + Pyridoxine 5-phosphate  (cytosol)
   Genes: SEEE1010_RS28220 or SEEE1010_RS31930